detoxification of reactive carbonyls in chloroplasts in an organism or community that the file does not name
Subsystem of filtered-Reactions.tbl (DriesClose/Validation-PaRMMoSaHN), a genome-scale metabolic model of an organism or community that the file does not name. It holds 4 reactions and 3 genes.

1. Ethanol:NADP+ oxidoreductase, EC 1.1.1.2
   NADP + Ethanol ⇌ H+ + NADPH + Acetaldehyde  (cytosol)
   Genes: NOEMGP_01005 or NOEMGP_01010 or NOEMGP_06640

2. Glycerol:NADP+ oxidoreductase, EC 1.1.1.2
   NADP + Glycerol ⇌ H+ + NADPH + D-Glyceraldehyde  (cytosol)
   Genes: NOEMGP_01005 or NOEMGP_01010 or NOEMGP_06640

3. indole-3-ethanol:NADP+ oxidoreductase, EC 1.1.1.2
   NADP + Tryptophol ⇌ H+ + NADPH + Indoleacetaldehyde  (cytosol)
   Genes: NOEMGP_01005 or NOEMGP_01010 or NOEMGP_06640

4. 6-Hydroxyhexanoate:NADP+ oxidoreductase, EC 1.1.1.2
   NADP + 6-Hydroxyhexanoate ⇌ H+ + NADPH + 6-Oxohexanoate  (cytosol)
   Genes: NOEMGP_01005 or NOEMGP_01010 or NOEMGP_06640

Genes: NOEMGP_01005, NOEMGP_01010, NOEMGP_06640